Lysine metabolism in Saccharomyces cerevisiae S288C
Subsystem of The Consensus Genome-Scale Metabolic Model of Yeast (hongzhonglu/digital_cell_course), a genome-scale metabolic model of Saccharomyces cerevisiae S288C. It holds 8 reactions and 13 genes.

reaction | equation | compartment | EC | gene rule | PMID
r_0018: 2-aminoadipate transaminase | 2-oxoadipic acid + L-glutamate <-> 2-oxoglutarate + L-2-aminoadipate | cytoplasm | 2.6.1.39, 2.6.1.57, 2.6.1.7 | YER152C or ARO8 or BNA3 | 10714900, 19342587
r_0678: L-aminoadipate-semialdehyde dehydrogenase (NADPH) | ATP + H+ + L-2-aminoadipate + NADPH -> AMP + diphosphate + L-allysine + NADP(+) | cytoplasm | 1.2.1.31, 1.2.1.95, 2.7.8.7 | LYS2 and LYS5 | 3928261
r_0989: saccharopine dehydrogenase (NADP, L-glutamate forming) | H+ + L-allysine + L-glutamate + NADPH -> H2O + L-saccharopine + NADP(+) | cytoplasm | 1.5.1.10 | LYS9 | 3123231
r_0988: saccharopine dehydrogenase (NAD, L-lysine forming) | H2O + L-saccharopine + NAD -> 2-oxoglutarate + H+ + L-lysine + NADH | cytoplasm | 1.5.1.7 | LYS1 | 3928261
r_0027: 2-methylcitrate dehydratase | homocitrate <-> but-1-ene-1,2,4-tricarboxylic acid + H2O | mitochondrion | 4.2.1.36 | LYS4 | 5908136
r_0542: homoacontinate hydratase | but-1-ene-1,2,4-tricarboxylic acid + H2O <-> homoisocitrate | mitochondrion | 4.2.1.36 | ACO2 or LYS4 | 2507177
r_0545: homoisocitrate dehydrogenase | homoisocitrate + NAD -> 2-oxoadipic acid + carbon dioxide + NADH | mitochondrion | 1.1.1.87 | LYS12 | 10714900
r_4193: S-Adenosyl-L-methionine:histone-L-lysine N6-methyltransferase | S-adenosyl-L-methionine + L-lysine-[histone] <-> H+ + S-adenosyl-L-homocysteine + N6-methyl-L-lysine-[histone] | nucleus | 2.1.1.43 | SET1 or DOT1 or SET2 | -